Biosynthesis of amino acids - Sphingomonas abietis
KEGG pathway sabi01230
Organism: Sphingomonas abietis (Prokaryotes > Bacteria > Alphaproteobacteria > Sphingomonas)
Genes are placed on KEGG's reference pathway by orthology. The organism may not use every step.
Class: Pathway map

This map presents a modular architecture of the biosynthesis pathways of twenty amino acids, which may be viewed as consisting of the core part and its extensions. The core part is the KEGG module for conversion of three-carbon compounds from glyceraldehyde-3P to pyruvate, together with the pathways around serine and glycine. This KEGG module is the most conserved one in the KEGG MODULE database and is found in almost all the completely sequenced genomes. The extensions are the pathways containing the reaction modules RM001, RM033, RM032, and RM002 for biosynthesis of branched-chain amino acids (left) and basic amino acids (bottom), and the pathways for biosynthesis of histidine and aromatic amino acids (top right). It is interesting to note that the so-called essential amino acids that cannot be synthesized in human and other organisms generally appear in these extensions. Furthermore, the bottom extension of basic amino acids appears to be most divergent containing multiple pathways for lysine biosynthesis and multiple gene sets for arginine biosynthesis.

[Valine/isoleucine biosynthesis, pyruvate => valine / 2-oxobutanoate => isoleucine (module M00019, complete in this genome)]
1) Pyruvate => (S)-2-Acetolactate. (S)-2-Acetolactate + CO2 <=> 2 Pyruvate (R00226, EC 2.2.1.6). Catalysed by acetolactate synthase I/II/III large subunit: PBT88_12485, PBT88_15880; acetolactate synthase I/III small subunit: ilvN (PBT88_12495).
2) (S)-2-Acetolactate <=> 3-Hydroxy-3-methyl-2-oxobutanoic acid (R05071, EC 1.1.1.86). Catalysed by ketol-acid reductoisomerase: ilvC (PBT88_12500).
3) 3-Hydroxy-3-methyl-2-oxobutanoic acid => (R)-2,3-Dihydroxy-3-methylbutanoate. (R)-2,3-Dihydroxy-3-methylbutanoate + NADP+ <=> 3-Hydroxy-3-methyl-2-oxobutanoic acid + NADPH + H+ (R04440, EC 1.1.1.86). Catalysed by ketol-acid reductoisomerase: ilvC.
- Alternative to steps 2-3: (S)-2-Acetolactate => (R)-2,3-Dihydroxy-3-methylbutanoate. (R)-2,3-Dihydroxy-3-methylbutanoate + NADP+ <=> (S)-2-Acetolactate + NADPH + H+ (R04439, EC 1.1.1.86). Catalysed by ketol-acid reductoisomerase: ilvC.
4) (R)-2,3-Dihydroxy-3-methylbutanoate => 3-Methyl-2-oxobutanoic acid. (R)-2,3-Dihydroxy-3-methylbutanoate <=> 3-Methyl-2-oxobutanoic acid + H2O (R04441, EC 4.2.1.9). Catalysed by dihydroxy-acid dehydratase: ilvD (PBT88_18235).
5) 3-Methyl-2-oxobutanoic acid <=> L-Valine. L-Valine + 2-Oxoglutarate <=> 3-Methyl-2-oxobutanoic acid + L-Glutamate (R01214, EC 2.6.1.42). Catalysed by branched-chain amino acid aminotransferase: PBT88_03730.
6) New starting compound: 2-Oxobutanoate => (S)-2-Aceto-2-hydroxybutanoate. Pyruvate + 2-Oxobutanoate <=> (S)-2-Aceto-2-hydroxybutanoate + CO2 (R08648, EC 2.2.1.6). Catalysed by acetolactate synthase I/II/III large subunit: PBT88_12485, PBT88_15880; acetolactate synthase I/III small subunit: ilvN.
7) (S)-2-Aceto-2-hydroxybutanoate <=> (R)-3-Hydroxy-3-methyl-2-oxopentanoate (R05069, EC 1.1.1.86). Catalysed by ketol-acid reductoisomerase: ilvC.
8) (R)-3-Hydroxy-3-methyl-2-oxopentanoate => (R)-2,3-Dihydroxy-3-methylpentanoate. (R)-2,3-Dihydroxy-3-methylpentanoate + NADP+ <=> (R)-3-Hydroxy-3-methyl-2-oxopentanoate + NADPH + H+ (R05068, EC 1.1.1.86). Catalysed by ketol-acid reductoisomerase: ilvC.
9) (R)-2,3-Dihydroxy-3-methylpentanoate => (S)-3-Methyl-2-oxopentanoic acid. (R)-2,3-Dihydroxy-3-methylpentanoate <=> (S)-3-Methyl-2-oxopentanoic acid + H2O (R05070, EC 4.2.1.9). Catalysed by dihydroxy-acid dehydratase: ilvD.
10) (S)-3-Methyl-2-oxopentanoic acid <=> L-Isoleucine. L-Isoleucine + 2-Oxoglutarate <=> (S)-3-Methyl-2-oxopentanoic acid + L-Glutamate (R02199, EC 2.6.1.42). Catalysed by branched-chain amino acid aminotransferase: PBT88_03730.

[Lysine biosynthesis, succinyl-DAP pathway, aspartate => lysine (module M00016, complete in this genome)]
1) L-Aspartate => 4-Phospho-L-aspartate. ATP + L-Aspartate <=> ADP + 4-Phospho-L-aspartate (R00480, EC 2.7.2.4). Catalysed by aspartate kinase: PBT88_15615.
2) 4-Phospho-L-aspartate => L-Aspartate 4-semialdehyde. L-Aspartate 4-semialdehyde + Orthophosphate + NADP+ <=> 4-Phospho-L-aspartate + NADPH + H+ (R02291, EC 1.2.1.11). Catalysed by aspartate-semialdehyde dehydrogenase: PBT88_14675.
3) L-Aspartate 4-semialdehyde => (2S,4S)-4-Hydroxy-2,3,4,5-tetrahydrodipicolinate. L-Aspartate 4-semialdehyde + Pyruvate <=> (2S,4S)-4-Hydroxy-2,3,4,5-tetrahydrodipicolinate + H2O (R10147, EC 4.3.3.7). Catalysed by 4-hydroxy-tetrahydrodipicolinate synthase: dapA (PBT88_08690).
4) (2S,4S)-4-Hydroxy-2,3,4,5-tetrahydrodipicolinate => 2,3,4,5-Tetrahydrodipicolinate. 2,3,4,5-Tetrahydrodipicolinate + NAD+ + H2O <=> (2S,4S)-4-Hydroxy-2,3,4,5-tetrahydrodipicolinate + NADH + H+ (R04198, EC 1.17.1.8). Catalysed by 4-hydroxy-tetrahydrodipicolinate reductase: dapB (PBT88_12985). Alternatively: 2,3,4,5-Tetrahydrodipicolinate + NADP+ + H2O <=> (2S,4S)-4-Hydroxy-2,3,4,5-tetrahydrodipicolinate + NADPH + H+ (R04199, EC 1.17.1.8). Catalysed by 4-hydroxy-tetrahydrodipicolinate reductase: dapB.
5) 2,3,4,5-Tetrahydrodipicolinate => N-Succinyl-2-L-amino-6-oxoheptanedioate. Succinyl-CoA + 2,3,4,5-Tetrahydrodipicolinate + H2O <=> CoA + N-Succinyl-2-L-amino-6-oxoheptanedioate (R04365, EC 2.3.1.117). Catalysed by 2,3,4,5-tetrahydropyridine-2,6-dicarboxylate N-succinyltransferase: dapD (PBT88_00170).
6) N-Succinyl-2-L-amino-6-oxoheptanedioate => N-Succinyl-LL-2,6-diaminoheptanedioate. N-Succinyl-LL-2,6-diaminoheptanedioate + 2-Oxoglutarate <=> N-Succinyl-2-L-amino-6-oxoheptanedioate + L-Glutamate (R04475, EC 2.6.1.17). Catalysed by acetylornithine/N-succinyldiaminopimelate aminotransferase: PBT88_04845.
7) N-Succinyl-LL-2,6-diaminoheptanedioate => LL-2,6-Diaminoheptanedioate. N-Succinyl-LL-2,6-diaminoheptanedioate + H2O <=> Succinate + LL-2,6-Diaminoheptanedioate (R02734, EC 3.5.1.18). Catalysed by succinyl-diaminopimelate desuccinylase: dapE (PBT88_05555).
8) LL-2,6-Diaminoheptanedioate <=> meso-2,6-Diaminoheptanedioate (R02735, EC 5.1.1.7). Catalysed by diaminopimelate epimerase: dapF (PBT88_14725).
9) meso-2,6-Diaminoheptanedioate => L-Lysine. meso-2,6-Diaminoheptanedioate <=> L-Lysine + CO2 (R00451, EC 4.1.1.20). Catalysed by diaminopimelate decarboxylase: lysA (PBT88_00140).

[Shikimate pathway, phosphoenolpyruvate + erythrose-4P => chorismate (module M00022, complete in this genome)]
1) Phosphoenolpyruvate + D-Erythrose 4-phosphate => 2-Dehydro-3-deoxy-D-arabino-heptonate 7-phosphate. Phosphoenolpyruvate + D-Erythrose 4-phosphate + H2O <=> 2-Dehydro-3-deoxy-D-arabino-heptonate 7-phosphate + Orthophosphate (R01826, EC 2.5.1.54). Catalysed by 3-deoxy-7-phosphoheptulonate synthase: PBT88_15180.
2) 2-Dehydro-3-deoxy-D-arabino-heptonate 7-phosphate => 3-Dehydroquinate. 2-Dehydro-3-deoxy-D-arabino-heptonate 7-phosphate <=> 3-Dehydroquinate + Orthophosphate (R03083, EC 4.2.3.4). Catalysed by 3-dehydroquinate synthase: aroB (PBT88_13400).
3) 3-Dehydroquinate => 3-Dehydroshikimate. 3-Dehydroquinate <=> 3-Dehydroshikimate + H2O (R03084, EC 4.2.1.10). Catalysed by 3-dehydroquinate dehydratase II: aroQ (PBT88_15905).
4) 3-Dehydroshikimate => Shikimate. Shikimate + NADP+ <=> 3-Dehydroshikimate + NADPH + H+ (R02413, EC 1.1.1.25). Catalysed by shikimate dehydrogenase: aroE (PBT88_00060).
5) Shikimate => Shikimate 3-phosphate. ATP + Shikimate <=> ADP + Shikimate 3-phosphate (R02412, EC 2.7.1.71). Catalysed by shikimate kinase: PBT88_13395.
6) Shikimate 3-phosphate => 5-O-(1-Carboxyvinyl)-3-phosphoshikimate. Phosphoenolpyruvate + Shikimate 3-phosphate <=> Orthophosphate + 5-O-(1-Carboxyvinyl)-3-phosphoshikimate (R03460, EC 2.5.1.19). Catalysed by 3-phosphoshikimate 1-carboxyvinyltransferase: aroA (PBT88_17030).
7) 5-O-(1-Carboxyvinyl)-3-phosphoshikimate => Chorismate. 5-O-(1-Carboxyvinyl)-3-phosphoshikimate <=> Chorismate + Orthophosphate (R01714, EC 4.2.3.5). Catalysed by chorismate synthase: aroC (PBT88_02725).

[Tryptophan biosynthesis, chorismate => tryptophan (module M00023, complete in this genome)]
1) Chorismate => Anthranilate. Chorismate + Ammonia <=> Anthranilate + Pyruvate + H2O (R00985, EC 4.1.3.27). Catalysed by anthranilate synthase component I: trpE (PBT88_05990); anthranilate synthase component II: PBT88_05980. Alternatively: Chorismate + L-Glutamine <=> Anthranilate + Pyruvate + L-Glutamate (R00986, EC 4.1.3.27). Catalysed by anthranilate synthase component I: trpE; anthranilate synthase component II: PBT88_05980.
2) Anthranilate => N-(5-Phospho-D-ribosyl)anthranilate. N-(5-Phospho-D-ribosyl)anthranilate + Diphosphate <=> Anthranilate + 5-Phospho-alpha-D-ribose 1-diphosphate (R01073, EC 2.4.2.18). Catalysed by anthranilate phosphoribosyltransferase: trpD (PBT88_05975).
3) N-(5-Phospho-D-ribosyl)anthranilate <=> 1-(2-Carboxyphenylamino)-1-deoxy-D-ribulose 5-phosphate (R03509, EC 5.3.1.24). Catalysed by phosphoribosylanthranilate isomerase: PBT88_13470.
4) 1-(2-Carboxyphenylamino)-1-deoxy-D-ribulose 5-phosphate => Indoleglycerol phosphate. 1-(2-Carboxyphenylamino)-1-deoxy-D-ribulose 5-phosphate <=> Indoleglycerol phosphate + CO2 + H2O (R03508, EC 4.1.1.48). Catalysed by indole-3-glycerol phosphate synthase: trpC (PBT88_05970).
5) Indoleglycerol phosphate => L-Tryptophan. L-Serine + Indoleglycerol phosphate <=> L-Tryptophan + D-Glyceraldehyde 3-phosphate + H2O (R02722, EC 4.2.1.20). Catalysed by tryptophan synthase alpha chain: trpA (PBT88_13460); tryptophan synthase beta chain: trpB (PBT88_13465).

[Glycolysis, core module involving three-carbon compounds (module M00002, complete in this genome)]
1) Glycerone phosphate <=> D-Glyceraldehyde 3-phosphate. D-Glyceraldehyde 3-phosphate <=> Glycerone phosphate (R01015, EC 5.3.1.1). Catalysed by triosephosphate isomerase (TIM): tpiA (PBT88_06000).
2) D-Glyceraldehyde 3-phosphate <=> 3-Phospho-D-glyceroyl phosphate. D-Glyceraldehyde 3-phosphate + Orthophosphate + NAD+ <=> 3-Phospho-D-glyceroyl phosphate + NADH + H+ (R01061, EC 1.2.1.12). Catalysed by glyceraldehyde 3-phosphate dehydrogenase (phosphorylating): gap (PBT88_05750).
3) 3-Phospho-D-glyceroyl phosphate <=> 3-Phospho-D-glycerate. ATP + 3-Phospho-D-glycerate <=> ADP + 3-Phospho-D-glyceroyl phosphate (R01512, EC 2.7.2.3). Catalysed by phosphoglycerate kinase: PBT88_05760.
4) 3-Phospho-D-glycerate <=> 2-Phospho-D-glycerate. 2-Phospho-D-glycerate <=> 3-Phospho-D-glycerate (R01518, EC 5.4.2.11). Catalysed by 2,3-bisphosphoglycerate-dependent phosphoglycerate mutase: gpmA (PBT88_19940).
5) 2-Phospho-D-glycerate <=> Phosphoenolpyruvate. 2-Phospho-D-glycerate <=> Phosphoenolpyruvate + H2O (R00658, EC 4.2.1.11). Catalysed by enolase 1/2/3: eno (PBT88_13775).
6) Phosphoenolpyruvate => Pyruvate. ATP + Pyruvate <=> ADP + Phosphoenolpyruvate (R00200, EC 2.7.1.40). Catalysed by pyruvate kinase: pyk (PBT88_19910).

[Threonine biosynthesis, aspartate => homoserine => threonine (module M00018, complete in this genome)]
1) L-Aspartate => 4-Phospho-L-aspartate. Reaction R00480 (PBT88_15615), as in step 1 of module M00016.
2) 4-Phospho-L-aspartate => L-Aspartate 4-semialdehyde. Reaction R02291 (PBT88_14675), as in step 2 of module M00016.
3) L-Aspartate 4-semialdehyde => L-Homoserine. L-Homoserine + NAD+ <=> L-Aspartate 4-semialdehyde + NADH + H+ (R01773, EC 1.1.1.3). Catalysed by homoserine dehydrogenase: PBT88_01235. Alternatively: L-Homoserine + NADP+ <=> L-Aspartate 4-semialdehyde + NADPH + H+ (R01775, EC 1.1.1.3). Catalysed by homoserine dehydrogenase: PBT88_01235.
4) L-Homoserine => O-Phospho-L-homoserine. ATP + L-Homoserine <=> ADP + O-Phospho-L-homoserine (R01771, EC 2.7.1.39). Catalysed by homoserine kinase type II: thrB (PBT88_05055).
5) O-Phospho-L-homoserine => L-Threonine. O-Phospho-L-homoserine + H2O <=> L-Threonine + Orthophosphate (R01466, EC 4.2.3.1). Catalysed by threonine synthase: thrC (PBT88_02100).

[Ornithine biosynthesis, glutamate => ornithine (module M00028, complete in this genome)]
1) L-Glutamate => N-Acetyl-L-glutamate. Acetyl-CoA + L-Glutamate <=> CoA + N-Acetyl-L-glutamate (R00259, EC 2.3.1.1). Catalysed by glutamate N-acetyltransferase / amino-acid N-acetyltransferase: argJ (PBT88_14575).
2) N-Acetyl-L-glutamate => N-Acetyl-L-glutamate 5-phosphate. ATP + N-Acetyl-L-glutamate <=> ADP + N-Acetyl-L-glutamate 5-phosphate (R02649, EC 2.7.2.8). Catalysed by acetylglutamate kinase: argB (PBT88_00605).
3) N-Acetyl-L-glutamate 5-phosphate => N-Acetyl-L-glutamate 5-semialdehyde. N-Acetyl-L-glutamate 5-semialdehyde + Orthophosphate + NADP+ <=> N-Acetyl-L-glutamate 5-phosphate + NADPH + H+ (R03443, EC 1.2.1.38). Catalysed by N-acetyl-gamma-glutamyl-phosphate reductase: argC (PBT88_12820).
4) N-Acetyl-L-glutamate 5-semialdehyde => N-Acetylornithine. N-Acetylornithine + 2-Oxoglutarate <=> N-Acetyl-L-glutamate 5-semialdehyde + L-Glutamate (R02283, EC 2.6.1.11). Catalysed by acetylornithine/N-succinyldiaminopimelate aminotransferase: PBT88_04845.
5) N-Acetylornithine => L-Ornithine. N-Acetylornithine + L-Glutamate <=> L-Ornithine + N-Acetyl-L-glutamate (R02282, EC 2.3.1.35). Catalysed by glutamate N-acetyltransferase / amino-acid N-acetyltransferase: argJ.

[Pentose phosphate pathway, non-oxidative phase, fructose-6P => ribose-5P (module M00007, complete in this genome)]
1) D-Fructose 6-phosphate + D-Glyceraldehyde 3-phosphate <=> D-Erythrose 4-phosphate + D-Xylulose 5-phosphate (R01067, EC 2.2.1.1). Catalysed by transketolase: tkt (PBT88_17270).
2) D-Erythrose 4-phosphate + D-Fructose 6-phosphate <=> Sedoheptulose 7-phosphate + D-Glyceraldehyde 3-phosphate. Sedoheptulose 7-phosphate + D-Glyceraldehyde 3-phosphate <=> D-Erythrose 4-phosphate + D-Fructose 6-phosphate (R08575, EC 2.2.1.2). Catalysed by transaldolase / glucose-6-phosphate isomerase: PBT88_17275.
3) Sedoheptulose 7-phosphate + D-Glyceraldehyde 3-phosphate <=> D-Ribose 5-phosphate + D-Xylulose 5-phosphate (R01641, EC 2.2.1.1). Catalysed by transketolase: tkt.
4) D-Xylulose 5-phosphate <=> D-Ribulose 5-phosphate. D-Ribulose 5-phosphate <=> D-Xylulose 5-phosphate (R01529, EC 5.1.3.1). Catalysed by ribulose-phosphate 3-epimerase: rpe (PBT88_20545).
5) D-Ribulose 5-phosphate <=> D-Ribose 5-phosphate. D-Ribose 5-phosphate <=> D-Ribulose 5-phosphate (R01056, EC 5.3.1.6). Catalysed by ribose 5-phosphate isomerase A: rpiA (PBT88_17265); ribose 5-phosphate isomerase B: rpiB (PBT88_05170).

[Serine biosynthesis, glycerate-3P => serine (module M00020, complete in this genome)]
1) 3-Phospho-D-glycerate <=> 3-Phosphonooxypyruvate. 3-Phospho-D-glycerate + NAD+ <=> 3-Phosphonooxypyruvate + NADH + H+ (R01513, EC 1.1.1.95). Catalysed by D-3-phosphoglycerate dehydrogenase / 2-oxoglutarate reductase: serA (PBT88_02760).
2) 3-Phosphonooxypyruvate <=> O-Phospho-L-serine. O-Phospho-L-serine + 2-Oxoglutarate <=> 3-Phosphonooxypyruvate + L-Glutamate (R04173, EC 2.6.1.52). Catalysed by phosphoserine aminotransferase: PBT88_02765.
3) O-Phospho-L-serine => L-Serine. O-Phospho-L-serine + H2O <=> L-Serine + Orthophosphate (R00582, EC 3.1.3.3). Catalysed by phosphoserine phosphatase: serB (PBT88_12475).

[Phenylalanine biosynthesis, chorismate => phenylpyruvate => phenylalanine (module M00024, complete in this genome)]
1) Chorismate <=> Prephenate (R01715, EC 5.4.99.5). Catalysed by chorismate mutase: PBT88_02425.
2) Prephenate => Phenylpyruvate. Prephenate <=> Phenylpyruvate + H2O + CO2 (R01373, EC 4.2.1.51). Catalysed by prephenate dehydratase: PBT88_02785.
3) Phenylpyruvate => L-Phenylalanine. L-Phenylalanine + 2-Oxoglutarate <=> Phenylpyruvate + L-Glutamate (R00694, EC 2.6.1.1, 2.6.1.57, 2.6.1.9). Catalysed by aspartate aminotransferase: PBT88_01050; histidinol-phosphate aminotransferase: hisC (PBT88_00440); aromatic-amino-acid transaminase: PBT88_11160.

[Tyrosine biosynthesis, chorismate => arogenate => tyrosine (module M00040, complete in this genome)]
1) Chorismate => Prephenate. Reaction R01715 (PBT88_02425), as in step 1 of module M00024.
2) Prephenate => L-Arogenate. Oxaloacetate + L-Arogenate <=> L-Aspartate + Prephenate (R01731, EC 2.6.1.57). Catalysed by aromatic-amino-acid transaminase: PBT88_11160.
3) L-Arogenate => L-Tyrosine. L-Arogenate + NAD+ <=> L-Tyrosine + CO2 + NADH + H+ (R00732, EC 1.3.1.43). Catalysed by cyclohexadieny/prephenate dehydrogenase: PBT88_00445.

[Citrate cycle, first carbon oxidation, oxaloacetate => 2-oxoglutarate (module M00010, complete in this genome)]
1) Oxaloacetate + Acetyl-CoA => Citrate. Citrate + CoA <=> Acetyl-CoA + H2O + Oxaloacetate (R00351, EC 2.3.3.1). Catalysed by citrate synthase: PBT88_05940.
2) Citrate => Isocitrate. Citrate <=> cis-Aconitate + H2O (R01325, EC 4.2.1.3). Catalysed by aconitate hydratase: acnA (PBT88_18890); aconitate hydratase 2 / 2-methylisocitrate dehydratase: PBT88_06490. Then: Isocitrate <=> cis-Aconitate + H2O (R01900, EC 4.2.1.3). Catalysed by aconitate hydratase: acnA; aconitate hydratase 2 / 2-methylisocitrate dehydratase: PBT88_06490. Alternatively: Citrate <=> Isocitrate (R01324, EC 4.2.1.3). Catalysed by aconitate hydratase: acnA; aconitate hydratase 2 / 2-methylisocitrate dehydratase: PBT88_06490.
3) Isocitrate => 2-Oxoglutarate. Isocitrate + NADP+ <=> Oxalosuccinate + NADPH + H+ (R01899, EC 1.1.1.42). Catalysed by isocitrate dehydrogenase: PBT88_08765. Then: Oxalosuccinate <=> 2-Oxoglutarate + CO2 (R00268, EC 1.1.1.42). Catalysed by isocitrate dehydrogenase: PBT88_08765. Alternatively: Isocitrate + NADP+ <=> 2-Oxoglutarate + CO2 + NADPH + H+ (R00267, EC 1.1.1.42). Catalysed by isocitrate dehydrogenase: PBT88_08765.

[Proline biosynthesis, glutamate => proline (module M00015, complete in this genome)]
1) L-Glutamate => L-Glutamyl 5-phosphate. ATP + L-Glutamate <=> ADP + L-Glutamyl 5-phosphate (R00239, EC 2.7.2.11). Catalysed by glutamate 5-kinase: proB (PBT88_17880).
2) L-Glutamyl 5-phosphate => L-Glutamate 5-semialdehyde. L-Glutamate 5-semialdehyde + Orthophosphate + NADP+ <=> L-Glutamyl 5-phosphate + NADPH + H+ (R03313, EC 1.2.1.41). Catalysed by glutamate-5-semialdehyde dehydrogenase: PBT88_02000.
3) L-Glutamate 5-semialdehyde => (S)-1-Pyrroline-5-carboxylate. L-Glutamate 5-semialdehyde <=> (S)-1-Pyrroline-5-carboxylate + H2O (R03314). Non-enzymatic.
4) (S)-1-Pyrroline-5-carboxylate => L-Proline. L-Proline + NADP+ <=> (S)-1-Pyrroline-5-carboxylate + NADPH + H+ (R01251, EC 1.5.1.2). Catalysed by pyrroline-5-carboxylate reductase: PBT88_13035.

[Arginine biosynthesis, ornithine => arginine (module M00844, complete in this genome)]
1) Carbamoyl phosphate + L-Ornithine => L-Citrulline. Carbamoyl phosphate + L-Ornithine <=> Orthophosphate + L-Citrulline (R01398, EC 2.1.3.3). Catalysed by ornithine carbamoyltransferase: argF (PBT88_04850).
2) L-Citrulline + L-Aspartate => N-(L-Arginino)succinate. ATP + L-Citrulline + L-Aspartate <=> AMP + Diphosphate + N-(L-Arginino)succinate (R01954, EC 6.3.4.5). Catalysed by argininosuccinate synthase: PBT88_00660.
3) N-(L-Arginino)succinate => L-Arginine + Fumarate. N-(L-Arginino)succinate <=> Fumarate + L-Arginine (R01086, EC 4.3.2.1). Catalysed by argininosuccinate lyase: argH (PBT88_00150).

[Cysteine biosynthesis, serine => cysteine (module M00021, complete in this genome)]
1) L-Serine => O-Acetyl-L-serine. L-Serine + Acetyl-CoA <=> O-Acetyl-L-serine + CoA (R00586, EC 2.3.1.30). Catalysed by serine O-acetyltransferase: PBT88_01905, PBT88_04790, PBT88_06390, PBT88_06455.
2) O-Acetyl-L-serine + Hydrogen sulfide => L-Cysteine. O-Acetyl-L-serine + Hydrogen sulfide <=> L-Cysteine + Acetate (R00897, EC 2.5.1.47). Catalysed by cysteine synthase: PBT88_04415, cysK (PBT88_13655), cysK (PBT88_14315).

[Methionine biosynthesis, aspartate => homoserine => methionine (module M00017, partly present)]
1) L-Aspartate => 4-Phospho-L-aspartate. Reaction R00480 (PBT88_15615), as in step 1 of module M00016.
2) 4-Phospho-L-aspartate => L-Aspartate 4-semialdehyde. Reaction R02291 (PBT88_14675), as in step 2 of module M00016.
3) L-Aspartate 4-semialdehyde => L-Homoserine. Reaction R01773 (PBT88_01235), as in step 3 of module M00018. Alternatively: Reaction R01775 (PBT88_01235), as in step 3 of module M00018.
4) L-Homoserine => O-Succinyl-L-homoserine. Succinyl-CoA + L-Homoserine <=> CoA + O-Succinyl-L-homoserine (R01777, EC 2.3.1.46). Catalysed by homoserine O-acetyltransferase/O-succinyltransferase: PBT88_00435, PBT88_03660.
5) O-Succinyl-L-homoserine => L-Cystathionine. Reaction R03260. No gene is listed for this step.
6) From the product of step 3: L-Homoserine => O-Phospho-L-homoserine. Reaction R01771 (thrB), as in step 4 of module M00018.
7) O-Phospho-L-homoserine => L-Cystathionine. Reaction R13363. No gene is listed for this step.
8) L-Cystathionine => L-Homocysteine. L-Cystathionine + H2O <=> L-Homocysteine + Ammonia + Pyruvate (R01286, EC 4.4.1.13). Catalysed by cysteine-S-conjugate beta-lyase: metC (PBT88_03020).
9) L-Homocysteine => L-Methionine. 5-Methyltetrahydrofolate + L-Homocysteine <=> Tetrahydrofolate + L-Methionine (R00946, EC 2.1.1.13). Catalysed by 5-methyltetrahydrofolate--homocysteine methyltransferase: PBT88_05425, metH (PBT88_05430). Alternatively: 5-Methyltetrahydropteroyltri-L-glutamate + L-Homocysteine <=> Tetrahydropteroyltri-L-glutamate + L-Methionine (R04405, EC 2.1.1.14). Catalysed by 5-methyltetrahydropteroyltriglutamate--homocysteine methyltransferase: metE (PBT88_07765).

[Histidine biosynthesis, PRPP => histidine (module M00026, partly present)]
1) 5-Phospho-alpha-D-ribose 1-diphosphate => 1-(5-Phospho-D-ribosyl)-ATP. 1-(5-Phospho-D-ribosyl)-ATP + Diphosphate <=> ATP + 5-Phospho-alpha-D-ribose 1-diphosphate (R01071, EC 2.4.2.17). Catalysed by ATP phosphoribosyltransferase: hisG (PBT88_20105); ATP phosphoribosyltransferase regulatory subunit: PBT88_02750.
2) 1-(5-Phospho-D-ribosyl)-ATP => Phosphoribosyl-AMP. Reaction R04035. No gene is listed for this step.
3) Phosphoribosyl-AMP => 5-(5-Phospho-D-ribosylaminoformimino)-1-(5-phosphoribosyl)-imidazole-4-carboxamide. Phosphoribosyl-AMP + H2O <=> 5-(5-Phospho-D-ribosylaminoformimino)-1-(5-phosphoribosyl)-imidazole-4-carboxamide (R04037, EC 3.5.4.19). Catalysed by phosphoribosyl-AMP cyclohydrolase: hisI (PBT88_13675).
4) 5-(5-Phospho-D-ribosylaminoformimino)-1-(5-phosphoribosyl)-imidazole-4-carboxamide <=> N-(5'-Phospho-D-1'-ribulosylformimino)-5-amino-1-(5''-phospho-D-ribosyl)-4-imidazolecarboxamide (R04640, EC 5.3.1.16). Catalysed by phosphoribosylformimino-5-aminoimidazole carboxamide ribotide isomerase: hisA (PBT88_12035).
5) N-(5'-Phospho-D-1'-ribulosylformimino)-5-amino-1-(5''-phospho-D-ribosyl)-4-imidazolecarboxamide => D-erythro-1-(Imidazol-4-yl)glycerol 3-phosphate. N-(5'-Phospho-D-1'-ribulosylformimino)-5-amino-1-(5''-phospho-D-ribosyl)-4-imidazolecarboxamide + L-Glutamine <=> D-erythro-1-(Imidazol-4-yl)glycerol 3-phosphate + 1-(5'-Phosphoribosyl)-5-amino-4-imidazolecarboxamide + L-Glutamate (R04558, EC 4.3.2.10). Catalysed by imidazole glycerol-phosphate synthase subunit HisF: hisF (PBT88_12040); imidazole glycerol-phosphate synthase subunit HisH: hisH (PBT88_12030).
6) D-erythro-1-(Imidazol-4-yl)glycerol 3-phosphate => 3-(Imidazol-4-yl)-2-oxopropyl phosphate. D-erythro-1-(Imidazol-4-yl)glycerol 3-phosphate <=> 3-(Imidazol-4-yl)-2-oxopropyl phosphate + H2O (R03457, EC 4.2.1.19). Catalysed by imidazoleglycerol-phosphate dehydratase: hisB (PBT88_12025).
7) 3-(Imidazol-4-yl)-2-oxopropyl phosphate => L-Histidinol phosphate. L-Histidinol phosphate + 2-Oxoglutarate <=> 3-(Imidazol-4-yl)-2-oxopropyl phosphate + L-Glutamate (R03243, EC 2.6.1.9). Catalysed by histidinol-phosphate aminotransferase: hisC.
8) L-Histidinol phosphate => L-Histidinol. L-Histidinol phosphate + H2O <=> L-Histidinol + Orthophosphate (R03013, EC 3.1.3.15). Catalysed by histidinol-phosphatase: hisN (PBT88_00400).
9) L-Histidinol => L-Histidinal. L-Histidinol + NAD+ <=> L-Histidinal + NADH + H+ (R03012, EC 1.1.1.23). Catalysed by histidinol dehydrogenase: hisD (PBT88_20110).
10) L-Histidinal => L-Histidine. L-Histidinal + H2O + NAD+ <=> L-Histidine + NADH + H+ (R01163, EC 1.1.1.23). Catalysed by histidinol dehydrogenase: hisD.

[Tyrosine biosynthesis, chorismate => HPP => tyrosine (module M00025, partly present)]
1) Chorismate => Prephenate. Reaction R01715 (PBT88_02425), as in step 1 of module M00024.
2) Prephenate => 3-(4-Hydroxyphenyl)pyruvate. Prephenate + NAD+ <=> 3-(4-Hydroxyphenyl)pyruvate + CO2 + NADH + H+ (R01728, EC 1.3.1.12). Catalysed by cyclohexadieny/prephenate dehydrogenase: PBT88_00445.
3) 3-(4-Hydroxyphenyl)pyruvate => L-Tyrosine. L-Tyrosine + 2-Oxoglutarate <=> 3-(4-Hydroxyphenyl)pyruvate + L-Glutamate (R00734, EC 2.6.1.1, 2.6.1.57, 2.6.1.9). Catalysed by aspartate aminotransferase: PBT88_01050; histidinol-phosphate aminotransferase: hisC; aromatic-amino-acid transaminase: PBT88_11160.

[Isoleucine biosynthesis, pyruvate => 2-oxobutanoate (module M00535, partly present)]
1) Pyruvate => (R)-2-Methylmalate. Reaction R07399. No gene is listed for this step.
2) (R)-2-Methylmalate => 2-Methylmaleate. (R)-2-Methylmalate <=> 2-Methylmaleate + H2O (R03896, EC 4.2.1.35). Catalysed by 3-isopropylmalate/(R)-2-methylmalate dehydratase large subunit: leuC (PBT88_18250); 3-isopropylmalate/(R)-2-methylmalate dehydratase small subunit: leuD (PBT88_18255).
3) 2-Methylmaleate => D-erythro-3-Methylmalate. 2-Methylmaleate + H2O <=> D-erythro-3-Methylmalate (R03898, EC 4.2.1.35). Catalysed by 3-isopropylmalate/(R)-2-methylmalate dehydratase large subunit: leuC; 3-isopropylmalate/(R)-2-methylmalate dehydratase small subunit: leuD.
4) D-erythro-3-Methylmalate => 2-Oxobutanoate. 2-Oxobutanoate + CO2 + NADH + H+ <=> D-erythro-3-Methylmalate + NAD+ (R00994, EC 1.1.1.85). Catalysed by 3-isopropylmalate dehydrogenase: leuB (PBT88_11865).

[Further reactions]
- L-Threonine => 2-Oxobutanoate. L-Threonine <=> 2-Oxobutanoate + Ammonia (R00996, EC 4.3.1.19). Catalysed by threonine dehydratase: PBT88_05460, PBT88_14925.
- L-Methionine => S-Adenosyl-L-methionine. Orthophosphate + Diphosphate + S-Adenosyl-L-methionine <=> ATP + L-Methionine + H2O (R00177, EC 2.5.1.6). Catalysed by S-adenosylmethionine synthetase: metK (PBT88_17205).
- D-Fructose 1,6-bisphosphate <=> D-Glyceraldehyde 3-phosphate. D-Fructose 1,6-bisphosphate <=> Glycerone phosphate + D-Glyceraldehyde 3-phosphate (R01068, EC 4.1.2.13). Catalysed by fructose-bisphosphate aldolase, class I: PBT88_05770.
- L-Arogenate => L-Phenylalanine. L-Arogenate <=> L-Phenylalanine + H2O + CO2 (R00691, EC 4.2.1.51). Catalysed by prephenate dehydratase: PBT88_02785.
- D-Ribose 5-phosphate => 5-Phospho-alpha-D-ribose 1-diphosphate. ATP + D-Ribose 5-phosphate <=> AMP + 5-Phospho-alpha-D-ribose 1-diphosphate (R01049, EC 2.7.6.1). Catalysed by ribose-phosphate pyrophosphokinase: PBT88_00390.
- 3-Methyl-2-oxobutanoic acid => alpha-Isopropylmalate. alpha-Isopropylmalate + CoA <=> Acetyl-CoA + 3-Methyl-2-oxobutanoic acid + H2O (R01213, EC 2.3.3.13). Catalysed by 2-isopropylmalate synthase: PBT88_12515.
- alpha-Isopropylmalate => (2R,3S)-3-Isopropylmalate. (2R,3S)-3-Isopropylmalate <=> alpha-Isopropylmalate (R10170, EC 4.2.1.33). Catalysed by 3-isopropylmalate/(R)-2-methylmalate dehydratase large subunit: leuC; 3-isopropylmalate/(R)-2-methylmalate dehydratase small subunit: leuD.
- (2R,3S)-3-Isopropylmalate => 4-Methyl-2-oxopentanoate. (2R,3S)-3-Isopropylmalate + NAD+ <=> 4-Methyl-2-oxopentanoate + CO2 + NADH + H+ (R10052, EC 1.1.1.85). Catalysed by 3-isopropylmalate dehydrogenase: leuB.
- L-Aspartate <=> Oxaloacetate. L-Aspartate + 2-Oxoglutarate <=> Oxaloacetate + L-Glutamate (R00355, EC 2.6.1.1). Catalysed by aspartate aminotransferase: PBT88_01050.
- L-Aspartate => L-Asparagine. ATP + L-Aspartate + L-Glutamine + H2O <=> AMP + Diphosphate + L-Asparagine + L-Glutamate (R00578, EC 6.3.5.4). Catalysed by asparagine synthase (glutamine-hydrolysing): asnB (PBT88_11425).
- L-Glutamate => L-Glutamine. ATP + L-Glutamate + Ammonia <=> ADP + Orthophosphate + L-Glutamine (R00253, EC 6.3.1.2). Catalysed by glutamine synthetase: PBT88_13485, PBT88_13515, glnA (PBT88_18765).
- L-Glutamine => L-Glutamate. 2 L-Glutamate + NADP+ <=> L-Glutamine + 2-Oxoglutarate + NADPH + H+ (R00114, EC 1.4.1.13). Catalysed by glutamate synthase (NADPH) large chain: gltB (PBT88_15575); glutamate synthase (NADPH) small chain: PBT88_15565.
- L-Threonine <=> Glycine. L-Threonine <=> Glycine + Acetaldehyde (R00751, EC 4.1.2.48). Catalysed by threonine aldolase: PBT88_19335.
- Glycine <=> L-Serine. 5,10-Methylenetetrahydrofolate + Glycine + H2O <=> Tetrahydrofolate + L-Serine (R00945, EC 2.1.2.1). Catalysed by glycine hydroxymethyltransferase: PBT88_05165.
- L-Serine => Pyruvate. L-Serine <=> Pyruvate + Ammonia (R00220, EC 4.3.1.17, 4.3.1.19). Catalysed by L-serine dehydratase: PBT88_04675; threonine dehydratase: PBT88_05460, PBT88_14925.
- (S)-1-Pyrroline-5-carboxylate => L-Proline. L-Proline + NAD+ <=> (S)-1-Pyrroline-5-carboxylate + NADH + H+ (R01248, EC 1.5.1.2). Catalysed by pyrroline-5-carboxylate reductase: PBT88_13035.
- O-Phospho-L-serine => L-Cysteine. O-Phospho-L-serine + Hydrogen sulfide <=> L-Cysteine + Orthophosphate (R07274, EC 2.5.1.47). Catalysed by cysteine synthase: PBT88_04415, cysK.
- L-Phenylalanine => L-Tyrosine. Tetrahydrobiopterin + L-Phenylalanine + Oxygen <=> Dihydrobiopterin + L-Tyrosine + H2O (R01795, EC 1.14.16.1). Catalysed by phenylalanine-4-hydroxylase: phhA (PBT88_11810).
- L-Histidinol => L-Histidine. L-Histidinol + 2 NAD+ + H2O <=> L-Histidine + 2 NADH + 2 H+ (R01158, EC 1.1.1.23). Catalysed by histidinol dehydrogenase: hisD.
- L-Leucine <=> 4-Methyl-2-oxopentanoate. L-Leucine + 2-Oxoglutarate <=> 4-Methyl-2-oxopentanoate + L-Glutamate (R01090, EC 2.6.1.42). Catalysed by branched-chain amino acid aminotransferase: PBT88_03730.

[Modules complete in this genome]
- Valine/isoleucine biosynthesis, pyruvate => valine / 2-oxobutanoate => isoleucine (M00019)
- Serine biosynthesis, glycerate-3P => serine (M00020)
- Cysteine biosynthesis, serine => cysteine (M00021)
- Shikimate pathway, phosphoenolpyruvate + erythrose-4P => chorismate (M00022)
- Tryptophan biosynthesis, chorismate => tryptophan (M00023)
- Phenylalanine biosynthesis, chorismate => phenylpyruvate => phenylalanine (M00024)
- Ornithine biosynthesis, glutamate => ornithine (M00028)
- Tyrosine biosynthesis, chorismate => arogenate => tyrosine (M00040)
- Citrate cycle, first carbon oxidation, oxaloacetate => 2-oxoglutarate (M00010)
- Glycolysis, core module involving three-carbon compounds (M00002)
- PRPP biosynthesis, ribose-5P => PRPP (M00005)
- Pentose phosphate pathway, non-oxidative phase, fructose-6P => ribose-5P (M00007)
- Proline biosynthesis, glutamate => proline (M00015)
- Lysine biosynthesis, succinyl-DAP pathway, aspartate => lysine (M00016)
- Threonine biosynthesis, aspartate => homoserine => threonine (M00018)
- Isoleucine biosynthesis, threonine => 2-oxobutanoate => isoleucine (M00570)
- Leucine biosynthesis, 2-oxoisovalerate => 2-oxoisocaproate (M00432)
- Arginine biosynthesis, ornithine => arginine (M00844)
